Lahtvee2016 - Automatically generated model for S. cerevisiae - ref1 (BioModels MODEL1511100018): Pentose phosphate pathway
Organism: Saccharomyces cerevisiae
10 reactions.

reaction | equation | compartment | EC | gene rule | PMID
Phosphoglucomutase-1 | alpha-D-ribose 1-phosphate <-> D-ribose 5-phosphate | cytosol | 5.4.2.2 | - | -
Ribose-5-phosphate isomerase | D-ribulose 5-phosphate <-> D-ribose 5-phosphate | cytosol | 5.3.1.6 | - | -
Transketolase 1 | D-ribose 5-phosphate + D-xylulose 5-phosphate <-> D-glyceraldehyde 3-phosphate + sedoheptulose 7-phosphate | cytosol | 2.2.1.1 | - | -
Transaldolase | D-glyceraldehyde 3-phosphate + sedoheptulose 7-phosphate <-> D-erythrose 4-phosphate + beta-D-fructofuranose 6-phosphate | cytosol | 2.2.1.2 | - | -
Transketolase 1 | D-erythrose 4-phosphate + D-xylulose 5-phosphate <-> D-glyceraldehyde 3-phosphate + beta-D-fructofuranose 6-phosphate | cytosol | 2.2.1.1 | - | -
Phosphoglucomutase-1 | D-glucose 1-phosphate <-> alpha-D-glucose 6-phosphate | cytosol | 5.4.2.2 | - | -
Probable 6-phosphogluconolactonase 1 | 6-O-phosphono-D-glucono-1,5-lactone + H2O -> 6-phospho-D-gluconate | cytosol | 3.1.1.31 | - | -
6-phosphogluconate dehydrogenase, decarboxylating 1 | NADP(+) + 6-phospho-D-gluconate -> NADPH + D-ribulose 5-phosphate + CO2 | cytosol | 1.1.1.44 | - | -
Ribulose-phosphate 3-epimerase | D-ribulose 5-phosphate <-> D-xylulose 5-phosphate | cytosol | 5.1.3.1 | - | -
Probable ribokinase | ATP + D-ribose -> ADP + D-ribose 5-phosphate | cytosol | 2.7.1.15 | - | -